Bacillus anthracis str. Ames SEED model (ModelSEED/ProjectNotebooks): Coenzyme B12 biosynthesis
Organism: Bacillus anthracis str. Ames
4 reactions and 5 genes.

1. ATP:cobinamide Cobeta-adenosyltransferase (rxn05029), EC 2.5.1.17
   ATP + Cobinamide <=> Triphosphate + Adenosyl cobinamide  (cytosol)
   Genes: peg.1379

2. ATP:cob(I)yrinic acid-a,c-diamide Cobeta-adenosyltransferase (rxn03535), EC 2.5.1.17
   ATP + Cob(I)yrinate diamide <=> Triphosphate + Adenosyl cobyrinate diamide  (cytosol)
   Genes: peg.1379

3. cob(I)alamin adenosyltransferase (rxn08194), EC 2.5.1.17
   ATP + Cbl <=> Calomide + Triphosphate  (cytosol)
   Genes: peg.1379

4. S-Adenosyl-L-methionine:uroporphyrin-III C-methyltransferase (rxn02774), EC 1.3.1.76
   NAD + Precorrin 2 <=> NADH + H+ + Sirohydrochlorin  (cytosol)
   Genes: (peg.1329 and peg.1331) or (peg.1968 and peg.1970)

Genes: peg.1379, peg.1329, peg.1331, peg.1968, peg.1970